Pathway: Biosynthesis of cofactors - Cronobacter turicensis (part 2 of 2)
KEGG pathway ctu01240
Organism: Cronobacter turicensis (Prokaryotes > Bacteria > Enterobacteria > Cronobacter)
Genes are placed on KEGG's reference pathway by orthology. The organism may not use every step.

NAD biosynthesis, aspartate => quinolinate => NAD (module M00115, complete in this genome):
(3) Quinolinate => Nicotinate D-ribonucleotide. Nicotinate D-ribonucleotide + Diphosphate + CO2 <=> Quinolinate + 5-Phospho-alpha-D-ribose 1-diphosphate (R03348, EC 2.4.2.19). Catalysed by nicotinate-nucleotide pyrophosphorylase (carboxylating): nadC (CTU_07410).
(4) Nicotinate D-ribonucleotide => Deamino-NAD+. ATP + Nicotinate D-ribonucleotide <=> Diphosphate + Deamino-NAD+ (R03005, EC 2.7.7.18). Catalysed by nicotinate-nucleotide adenylyltransferase: nadD (CTU_12720).
(5) Deamino-NAD+ => NAD+. ATP + Deamino-NAD+ + Ammonia <=> AMP + Diphosphate + NAD+ (R00189, EC 6.3.1.5). Catalysed by NAD+ synthase: nadE (CTU_18250).

Pantothenate biosynthesis, valine/L-aspartate => pantothenate (module M00119, complete in this genome):
(1) L-Valine <=> 3-Methyl-2-oxobutanoic acid. L-Valine + 2-Oxoglutarate <=> 3-Methyl-2-oxobutanoic acid + L-Glutamate (R01214, EC 2.6.1.42). Catalysed by branched-chain amino acid aminotransferase: ilvE (CTU_02090).
(2) 3-Methyl-2-oxobutanoic acid => 2-Dehydropantoate. 5,10-Methylenetetrahydrofolate + 3-Methyl-2-oxobutanoic acid + H2O <=> Tetrahydrofolate + 2-Dehydropantoate (R01226, EC 2.1.2.11). Catalysed by 3-methyl-2-oxobutanoate hydroxymethyltransferase: panB (CTU_07720).
(3) 2-Dehydropantoate => (R)-Pantoate. (R)-Pantoate + NADP+ <=> 2-Dehydropantoate + NADPH + H+ (R02472, EC 1.1.1.169). Catalysed by 2-dehydropantoate 2-reductase: panE (CTU_10010), CTU_23970.
(4) New starting compound: L-Aspartate => beta-Alanine. L-Aspartate <=> beta-Alanine + CO2 (R00489, EC 4.1.1.11). Catalysed by aspartate 1-decarboxylase: panD (CTU_07700).
(5) (R)-Pantoate + beta-Alanine => Pantothenate. ATP + (R)-Pantoate + beta-Alanine <=> AMP + Diphosphate + Pantothenate (R02473, EC 6.3.2.1). Catalysed by pantoate--beta-alanine ligase: panC (CTU_07710).

Coenzyme A biosynthesis, pantothenate => CoA (module M00120, complete in this genome):
(1) Pantothenate => D-4'-Phosphopantothenate. ATP + Pantothenate <=> ADP + D-4'-Phosphopantothenate (R03018, EC 2.7.1.33). Catalysed by type I pantothenate kinase: coaA (CTU_02840).
(2) D-4'-Phosphopantothenate => (R)-4'-Phosphopantothenoyl-L-cysteine. CTP + D-4'-Phosphopantothenate + L-Cysteine <=> CMP + Diphosphate + (R)-4'-Phosphopantothenoyl-L-cysteine (R04231, EC 6.3.2.5). Catalysed by phosphopantothenoylcysteine decarboxylase / phosphopantothenate---cysteine ligase: coaBC (CTU_41440).
(3) (R)-4'-Phosphopantothenoyl-L-cysteine => Pantetheine 4'-phosphate. (R)-4'-Phosphopantothenoyl-L-cysteine <=> Pantetheine 4'-phosphate + CO2 (R03269, EC 4.1.1.36). Catalysed by phosphopantothenoylcysteine decarboxylase / phosphopantothenate---cysteine ligase: coaBC.
(4) Pantetheine 4'-phosphate => Dephospho-CoA. ATP + Pantetheine 4'-phosphate <=> Diphosphate + Dephospho-CoA (R03035, EC 2.7.7.3). Catalysed by pantetheine-phosphate adenylyltransferase: coaD (CTU_41390).
(5) Dephospho-CoA => CoA. ATP + Dephospho-CoA <=> ADP + CoA (R00130, EC 2.7.1.24). Catalysed by dephospho-CoA kinase: coaE (CTU_07360).

Biotin biosynthesis, pimeloyl-ACP/CoA => biotin (module M00123, complete in this genome):
(1) Pimeloyl-[acyl-carrier protein] => 8-Amino-7-oxononanoate. Pimeloyl-[acyl-carrier protein] + L-Alanine <=> 8-Amino-7-oxononanoate + Acyl-carrier protein + CO2 (R10124, EC 2.3.1.47). Catalysed by 8-amino-7-oxononanoate synthase: bioF (CTU_13730).
(2) New starting compound: Pimeloyl-CoA => 8-Amino-7-oxononanoate. Pimeloyl-CoA + L-Alanine <=> 8-Amino-7-oxononanoate + CoA + CO2 (R03210, EC 2.3.1.47). Catalysed by 8-amino-7-oxononanoate synthase: bioF.
(3) 8-Amino-7-oxononanoate => 7,8-Diaminononanoate. S-Adenosyl-L-methionine + 8-Amino-7-oxononanoate <=> S-Adenosyl-4-methylthio-2-oxobutanoate + 7,8-Diaminononanoate (R03231, EC 2.6.1.62). Catalysed by adenosylmethionine---8-amino-7-oxononanoate aminotransferase: bioA (CTU_13710).
(4) 7,8-Diaminononanoate => Dethiobiotin. ATP + 7,8-Diaminononanoate + CO2 <=> ADP + Orthophosphate + Dethiobiotin (R03182, EC 6.3.3.3). Catalysed by dethiobiotin synthetase: bioD (CTU_13750), ynfK (CTU_22190).
(5) Dethiobiotin => Biotin. Dethiobiotin + Sulfur donor + 2 S-Adenosyl-L-methionine + 2 e- + 2 H+ <=> Biotin + 2 L-Methionine + 2 5'-Deoxyadenosine (R01078, EC 2.8.1.6). Catalysed by biotin synthase: bioB (CTU_13720).

Molybdenum cofactor biosynthesis, GTP => molybdenum cofactor (module M00880, complete in this genome):
(1) GTP => (8S)-3',8-Cyclo-7,8-dihydroguanosine 5'-triphosphate. GTP + S-Adenosyl-L-methionine + Reduced acceptor <=> (8S)-3',8-Cyclo-7,8-dihydroguanosine 5'-triphosphate + 5'-Deoxyadenosine + L-Methionine + Acceptor (R09394, EC 4.1.99.22). Catalysed by GTP 3',8-cyclase: moaA (CTU_13810).
(2) (8S)-3',8-Cyclo-7,8-dihydroguanosine 5'-triphosphate => Precursor Z. (8S)-3',8-Cyclo-7,8-dihydroguanosine 5'-triphosphate + H2O <=> Precursor Z + Diphosphate (R11372, EC 4.6.1.17). Catalysed by cyclic pyranopterin monophosphate synthase: moaC (CTU_13830).
(3) Precursor Z => Molybdopterin. Precursor Z + 2 Thiocarboxy-[sulfur-carrier protein] <=> Molybdopterin + 2 Sulfur-carrier protein (R09395, EC 2.8.1.12). Catalysed by molybdopterin synthase catalytic subunit: moaE (CTU_13850).
(4) Molybdopterin => Adenylated molybdopterin. ATP + Molybdopterin <=> Diphosphate + Adenylated molybdopterin (R09726, EC 2.7.7.75). Catalysed by molybdopterin adenylyltransferase: moaB (CTU_13820); molybdopterin adenylyltransferase: mog (CTU_06360).
(5) Adenylated molybdopterin => Molybdoenzyme molybdenum cofactor. Adenylated molybdopterin + Molybdate <=> Molybdoenzyme molybdenum cofactor + AMP + H2O (R09735, EC 2.10.1.1). Catalysed by molybdopterin molybdotransferase: moeA (CTU_14330).

Adenine ribonucleotide biosynthesis, IMP => ADP,ATP (module M00049, complete in this genome):
(1) IMP => N6-(1,2-Dicarboxyethyl)-AMP. GTP + IMP + L-Aspartate <=> GDP + Orthophosphate + N6-(1,2-Dicarboxyethyl)-AMP (R01135, EC 6.3.4.4). Catalysed by adenylosuccinate synthase: purA (CTU_36820).
(2) N6-(1,2-Dicarboxyethyl)-AMP => AMP. N6-(1,2-Dicarboxyethyl)-AMP <=> Fumarate + AMP (R01083, EC 4.3.2.2). Catalysed by adenylosuccinate lyase: purB (CTU_17080).
(3) AMP => ADP. ATP + AMP <=> 2 ADP (R00127, EC 2.7.4.3). Catalysed by adenylate kinase: adk (CTU_10810).
(4) ADP => ATP. ATP + NDP <=> ADP + Nucleoside triphosphate (R00331, EC 2.7.4.6). Catalysed by nucleoside-diphosphate kinase: ndk.

Lipoic acid biosynthesis, plants and bacteria, octanoyl-ACP => dihydrolipoyl-E2/H (module M00881, complete in this genome):
(1) Octanoyl-[acp] => [Lipoyl-carrier protein E2]-N6-octanoyl-L-lysine. Octanoyl-[acp] + Lipoyl-carrier protein E2 <=> [Lipoyl-carrier protein E2]-N6-octanoyl-L-lysine + Acyl-carrier protein (R12427, EC 2.3.1.181). Catalysed by lipoyl(octanoyl) transferase: lipB (CTU_12630).
(2) [Lipoyl-carrier protein E2]-N6-octanoyl-L-lysine => Enzyme N6-(dihydrolipoyl)lysine. [Lipoyl-carrier protein E2]-N6-octanoyl-L-lysine + [Fe-S] cluster scaffold protein carrying a [4Fe-4S]2+ cluster + 2 S-Adenosyl-L-methionine + 2 Reduced [2Fe-2S] ferredoxin + 8 H+ <=> Enzyme N6-(dihydrolipoyl)lysine + [Fe-S] cluster scaffold protein + 2 Hydrogen sulfide + 4 Fe2+ + 2 L-Methionine + 2 5'-Deoxyadenosine + 2 Oxidized [2Fe-2S] ferredoxin (R12423, EC 2.8.1.8). Catalysed by lipoyl synthase: lipA (CTU_12610).
(3) From the substrate of step 1: Octanoyl-[acp] => [Glycine cleavage system H]-N6-octanoyl-L-lysine. Octanoyl-[acp] + Glycine cleavage system H <=> [Glycine cleavage system H]-N6-octanoyl-L-lysine + Acyl-carrier protein (R12428, EC 2.3.1.181). Catalysed by lipoyl(octanoyl) transferase: lipB.
(4) [Glycine cleavage system H]-N6-octanoyl-L-lysine => Dihydrolipoylprotein. [Glycine cleavage system H]-N6-octanoyl-L-lysine + [Fe-S] cluster scaffold protein carrying a [4Fe-4S]2+ cluster + 2 S-Adenosyl-L-methionine + 2 Reduced [2Fe-2S] ferredoxin + 8 H+ <=> Dihydrolipoylprotein + [Fe-S] cluster scaffold protein + 2 Hydrogen sulfide + 4 Fe2+ + 2 L-Methionine + 2 5'-Deoxyadenosine + 2 Oxidized [2Fe-2S] ferredoxin (R12424, EC 2.8.1.8). Catalysed by lipoyl synthase: lipA.

Glutathione biosynthesis, glutamate => glutathione (module M00118, complete in this genome):
(1) L-Glutamate => gamma-L-Glutamyl-L-cysteine. ATP + L-Glutamate + L-Cysteine <=> ADP + Orthophosphate + gamma-L-Glutamyl-L-cysteine (R00894, EC 6.3.2.2). Catalysed by glutamate---cysteine ligase: gshA (CTU_32880).
(2) gamma-L-Glutamyl-L-cysteine => Glutathione. ATP + gamma-L-Glutamyl-L-cysteine + Glycine <=> ADP + Orthophosphate + Glutathione (R00497, EC 6.3.2.3). Catalysed by glutathione synthase: gshB (CTU_34820).

Ubiquinone biosynthesis, prokaryotes, chorismate (+ polyprenyl-PP) => ubiquinol (module M00117, partly present):
(1) Chorismate <=> 4-Hydroxybenzoate. Reaction R01302. No gene is listed for this step.
(2) 4-Hydroxybenzoate + all-trans-Polyprenyl diphosphate => 4-Hydroxy-3-polyprenylbenzoate. all-trans-Polyprenyl diphosphate + 4-Hydroxybenzoate <=> 4-Hydroxy-3-polyprenylbenzoate + Diphosphate (R05000, EC 2.5.1.39). Catalysed by 4-hydroxybenzoate polyprenyltransferase: ubiA (CTU_37750).
(3) 4-Hydroxy-3-polyprenylbenzoate => 2-Polyprenylphenol. 2-Polyprenylphenol + CO2 <=> 4-Hydroxy-3-polyprenylbenzoate (R04985, EC 4.1.1.98). Catalysed by 4-hydroxy-3-polyprenylbenzoate decarboxylase: ubiD (CTU_02730); flavin prenyltransferase: ubiX (CTU_29390), pad1 (CTU_33080).
(4) 2-Polyprenylphenol => 2-Polyprenyl-6-hydroxyphenol. 2-Polyprenylphenol + NADPH + H+ + Oxygen <=> 2-Polyprenyl-6-hydroxyphenol + NADP+ + H2O (R08768, EC 1.14.13.240). Catalysed by 2-polyprenylphenol 6-hydroxylase: visC (CTU_34560).
(5) 2-Polyprenyl-6-hydroxyphenol => 2-Polyprenyl-6-methoxyphenol. 2-Polyprenyl-6-hydroxyphenol + S-Adenosyl-L-methionine <=> 2-Polyprenyl-6-methoxyphenol + S-Adenosyl-L-homocysteine (R08769, EC 2.1.1.222). Catalysed by 2-polyprenyl-6-hydroxyphenyl methylase / 3-demethylubiquinone-9 3-methyltransferase: ubiG (CTU_28770).
(6) 2-Polyprenyl-6-methoxyphenol => 2-Methoxy-6-all-trans-polyprenyl-1,4-benzoquinol. 2-Polyprenyl-6-methoxyphenol + Oxygen <=> 2-Methoxy-6-all-trans-polyprenyl-1,4-benzoquinol + H2O (R12658, EC 1.14.13.-). Catalysed by 2-octaprenyl-6-methoxyphenol hydroxylase: ubiH (CTU_34570).
(7) 2-Methoxy-6-all-trans-polyprenyl-1,4-benzoquinol => 5-Methoxy-2-methyl-3-(all-trans-polyprenyl)benzene-1,4-diol. S-Adenosyl-L-methionine + 2-Methoxy-6-all-trans-polyprenyl-1,4-benzoquinol <=> S-Adenosyl-L-homocysteine + 5-Methoxy-2-methyl-3-(all-trans-polyprenyl)benzene-1,4-diol (R09737, EC 2.1.1.201). Catalysed by demethylmenaquinone methyltransferase / 2-methoxy-6-polyprenyl-1,4-benzoquinol methylase: ubiE.
(8) 5-Methoxy-2-methyl-3-(all-trans-polyprenyl)benzene-1,4-diol => 3-Demethylubiquinol. 5-Methoxy-2-methyl-3-(all-trans-polyprenyl)benzene-1,4-diol + Reduced acceptor + Oxygen <=> 3-Demethylubiquinol + Acceptor + H2O (R12067, EC 1.14.99.60). Catalysed by 3-demethoxyubiquinol 3-hydroxylase: ubiF (CTU_12870).
(9) 3-Demethylubiquinol => Ubiquinol. S-Adenosyl-L-methionine + 3-Demethylubiquinol <=> S-Adenosyl-L-homocysteine + Ubiquinol (R12657, EC 2.1.1.64). Catalysed by 2-polyprenyl-6-hydroxyphenyl methylase / 3-demethylubiquinone-9 3-methyltransferase: ubiG.

Ubiquinone biosynthesis, O2-independent, prokaryotes, chorismate (+ polyprenyl-PP) => ubiquinol (module M00989, partly present):
(1) Chorismate <=> 4-Hydroxybenzoate. Reaction R01302. No gene is listed for this step.
(2) 4-Hydroxybenzoate + all-trans-Polyprenyl diphosphate => 4-Hydroxy-3-polyprenylbenzoate. Reaction R05000 (ubiA), as in step 2 of module M00117.
(3) 4-Hydroxy-3-polyprenylbenzoate => 2-Polyprenylphenol. Reaction R04985 (ubiD, ubiX, pad1), as in step 3 of module M00117.
(4) 2-Polyprenylphenol => 2-Polyprenyl-6-hydroxyphenol. 2-Polyprenylphenol + Prephenate + Acceptor <=> 2-Polyprenyl-6-hydroxyphenol + Phenylpyruvate + CO2 + Reduced acceptor (R13439, EC 1.97.1.15). Catalysed by 2-(all-trans-polyprenyl)phenol 6-hydroxylase (prephenate) UbiU: yhbU (CTU_04210); 2-(all-trans-polyprenyl)phenol 6-hydroxylase (prephenate) UbiV: yhbV (CTU_04200).
(5) 2-Polyprenyl-6-hydroxyphenol => 2-Polyprenyl-6-methoxyphenol. Reaction R08769 (ubiG), as in step 5 of module M00117.
(6) 2-Polyprenyl-6-methoxyphenol => 2-Methoxy-6-all-trans-polyprenyl-1,4-benzoquinol. 2-Polyprenyl-6-methoxyphenol + Prephenate + Acceptor <=> 2-Methoxy-6-all-trans-polyprenyl-1,4-benzoquinol + Phenylpyruvate + CO2 + Reduced acceptor (R13440, EC 1.97.1.15). Catalysed by 2-(all-trans-polyprenyl)phenol 6-hydroxylase (prephenate) UbiU: yhbU; 2-(all-trans-polyprenyl)phenol 6-hydroxylase (prephenate) UbiV: yhbV.
(7) 2-Methoxy-6-all-trans-polyprenyl-1,4-benzoquinol => 5-Methoxy-2-methyl-3-(all-trans-polyprenyl)benzene-1,4-diol. Reaction R09737 (ubiE), as in step 7 of module M00117.
(8) 5-Methoxy-2-methyl-3-(all-trans-polyprenyl)benzene-1,4-diol => 3-Demethylubiquinol. 5-Methoxy-2-methyl-3-(all-trans-polyprenyl)benzene-1,4-diol + Prephenate + Acceptor <=> 3-Demethylubiquinol + Phenylpyruvate + CO2 + Reduced acceptor (R13441, EC 1.97.1.15). Catalysed by 2-(all-trans-polyprenyl)phenol 6-hydroxylase (prephenate) UbiU: yhbU; 2-(all-trans-polyprenyl)phenol 6-hydroxylase (prephenate) UbiV: yhbV.
(9) 3-Demethylubiquinol => Ubiquinol. Reaction R12657 (ubiG), as in step 9 of module M00117.

C1-unit interconversion, prokaryotes (module M00140, partly present):
(1) Tetrahydrofolate => 5,10-Methylenetetrahydrofolate. 5,10-Methylenetetrahydrofolate + Glycine + H2O <=> Tetrahydrofolate + L-Serine (R00945, EC 2.1.2.1). Catalysed by glycine hydroxymethyltransferase: glyA (CTU_31400).
(2) 5,10-Methylenetetrahydrofolate <=> 5,10-Methenyltetrahydrofolate. 5,10-Methylenetetrahydrofolate + NADP+ <=> 5,10-Methenyltetrahydrofolate + NADPH (R01220, EC 1.5.1.5). Catalysed by methylenetetrahydrofolate dehydrogenase (NADP+) / methenyltetrahydrofolate cyclohydrolase: folD (CTU_11150).
(3) 5,10-Methenyltetrahydrofolate <=> 10-Formyltetrahydrofolate. 5,10-Methenyltetrahydrofolate + H2O <=> 10-Formyltetrahydrofolate + H+ (R01655, EC 3.5.4.9). Catalysed by methylenetetrahydrofolate dehydrogenase (NADP+) / methenyltetrahydrofolate cyclohydrolase: folD.
(4) 10-Formyltetrahydrofolate => Tetrahydrofolate. Reaction R00943. No gene is listed for this step.

Further reactions:
Cob(II)yrinate a,c diamide => Adenosyl cobyrinate a,c diamide. 2 ATP + 2 Cob(II)yrinate a,c diamide + [Reduced NADPH---hemoprotein reductase] <=> 2 Triphosphate + 2 Adenosyl cobyrinate a,c diamide + [Oxidized NADPH---hemoprotein reductase] (R12184, EC 2.5.1.17). Catalysed by cob(I)alamin adenosyltransferase: btuR (CTU_23520).
N1-(5-Phospho-alpha-D-ribosyl)-5,6-dimethylbenzimidazole => alpha-Ribazole. N1-(5-Phospho-alpha-D-ribosyl)-5,6-dimethylbenzimidazole + H2O <=> alpha-Ribazole + Orthophosphate (R04594, EC 3.1.3.73). Catalysed by alpha-ribazole phosphatase: cobC (CTU_12710).
Coproporphyrin III => Fe-coproporphyrin III. Fe-coproporphyrin III + 2 H+ <=> Coproporphyrin III + Fe2+ (R11329, EC 4.99.1.9). Catalysed by protoporphyrin/coproporphyrin ferrochelatase: hemH.
D-Fructose 6-phosphate => D-Mannose 6-phosphate. D-Mannose 6-phosphate <=> D-Fructose 6-phosphate (R00772, EC 5.3.1.8). Catalysed by mannose-6-phosphate isomerase: manA (CTU_20190), CTU_22790.
D-Glucose 1-phosphate => UDP-glucose. UTP + D-Glucose 1-phosphate <=> Diphosphate + UDP-glucose (R00289, EC 2.7.7.9). Catalysed by UTP--glucose-1-phosphate uridylyltransferase: galU (CTU_23890), galF (CTU_27390).
UDP-glucose => UDP-glucuronate. UDP-glucose + H2O + 2 NAD+ <=> UDP-glucuronate + 2 NADH + 2 H+ (R00286, EC 1.1.1.22). Catalysed by UDPglucose 6-dehydrogenase: udg (CTU_23880).
8-Amino-7-(carboxyamino)nonanoate => Dethiobiotin. 8-Amino-7-(carboxyamino)nonanoate + ATP <=> Dethiobiotin + ADP + Orthophosphate (R12934, EC 6.3.3.3). Catalysed by dethiobiotin synthetase: bioD, ynfK.
Chorismate => 4-Amino-4-deoxychorismate. Chorismate + L-Glutamine <=> 4-Amino-4-deoxychorismate + L-Glutamate (R01716, EC 2.6.1.85). Catalysed by para-aminobenzoate synthetase component II: pabA (CTU_38780); para-aminobenzoate synthetase component I: pabB (CTU_24950).
4-Amino-4-deoxychorismate => 4-Aminobenzoate. 4-Amino-4-deoxychorismate <=> 4-Aminobenzoate + Pyruvate (R05553, EC 4.1.3.38). Catalysed by 4-amino-4-deoxychorismate lyase: pabC (CTU_16750).
Phylloquinone => Phylloquinol. Phylloquinone + NADH + H+ <=> Phylloquinol + NAD+ (R03816, EC 1.6.5.2). Catalysed by NAD(P)H dehydrogenase (quinone): CTU_24360; NAD(P)H dehydrogenase (quinone): wrbA (CTU_15840); NAD(P)H dehydrogenase (quinone): ytfG (CTU_36560).
Heme => Heme O. Heme + H2O + trans,trans-Farnesyl diphosphate <=> Heme O + Diphosphate (R07411, EC 2.5.1.141). Catalysed by heme o synthase: cyoE (CTU_10040).
GTP => 7,8-Dihydroneopterin 3'-triphosphate. GTP + H2O <=> 7,8-Dihydroneopterin 3'-triphosphate + Formate (R00424, EC 3.5.4.16). Catalysed by GTP cyclohydrolase IA: folE.
7,8-Dihydroneopterin 3'-triphosphate => 6-Pyruvoyltetrahydropterin. 7,8-Dihydroneopterin 3'-triphosphate <=> 6-Pyruvoyltetrahydropterin + Triphosphate (R04286, EC 4.2.3.12). Catalysed by 6-pyruvoyltetrahydropterin/6-carboxytetrahydropterin synthase: ygcM (CTU_33310).
4-Methyl-5-(2-phosphooxyethyl)thiazole + 4-Amino-5-hydroxymethyl-2-methylpyrimidine diphosphate => Thiamin monophosphate. 4-Amino-5-hydroxymethyl-2-methylpyrimidine diphosphate + 4-Methyl-5-(2-phosphooxyethyl)thiazole <=> Diphosphate + Thiamin monophosphate (R03223, EC 2.5.1.3). Catalysed by thiamine-phosphate pyrophosphorylase: thiE.
Menaquinone => Menaquinol. Menaquinone + H+ + NADH <=> Menaquinol + NAD+ (R02964, EC 1.6.5.2). Catalysed by NAD(P)H dehydrogenase (quinone): CTU_24360; NAD(P)H dehydrogenase (quinone): wrbA; NAD(P)H dehydrogenase (quinone): ytfG.
NAD+ => NADP+. ATP + NAD+ <=> ADP + NADP+ (R00104, EC 2.7.1.23). Catalysed by NAD+ kinase: ppnK (CTU_32010).
Dihydrofolate <=> Folate. Dihydrofolate + NAD+ <=> Folate + NADH + H+ (R02235, EC 1.5.1.3). Catalysed by dihydrofolate reductase: folA.
Folate => Tetrahydrofolate. Tetrahydrofolate + 2 NAD+ <=> Folate + 2 NADH + 2 H+ (R00937, EC 1.5.1.3). Catalysed by dihydrofolate reductase: folA.
Tetrahydrofolate <=> THF-L-glutamate. ATP + Tetrahydrofolate + L-Glutamate <=> ADP + Orthophosphate + THF-L-glutamate (R00942, EC 6.3.2.17). Catalysed by dihydrofolate synthase / folylpolyglutamate synthase: folC.
Folate => Tetrahydrofolate. Tetrahydrofolate + 2 NADP+ <=> Folate + 2 NADPH + 2 H+ (R00940, EC 1.5.1.3). Catalysed by dihydrofolate reductase: folA.
Dihydrofolate <=> Folate. Dihydrofolate + NADP+ <=> Folate + NADPH + H+ (R02236, EC 1.5.1.3). Catalysed by dihydrofolate reductase: folA.
UDP-glucuronate <=> UDP-D-galacturonate (R01385, EC 5.1.3.6). Catalysed by UDP-glucuronate 4-epimerase: CTU_23870.
4-Amino-5-hydroxymethyl-2-methylpyrimidine => 4-Amino-2-methyl-5-(phosphooxymethyl)pyrimidine. ATP + 4-Amino-5-hydroxymethyl-2-methylpyrimidine <=> ADP + 4-Amino-2-methyl-5-(phosphooxymethyl)pyrimidine (R03471, EC 2.7.1.49). Catalysed by hydroxymethylpyrimidine/phosphomethylpyrimidine kinase: thiD.
5-(2-Hydroxyethyl)-4-methylthiazole => 4-Methyl-5-(2-phosphooxyethyl)thiazole. ATP + 5-(2-Hydroxyethyl)-4-methylthiazole <=> ADP + 4-Methyl-5-(2-phosphooxyethyl)thiazole (R04448, EC 2.7.1.50). Catalysed by hydroxyethylthiazole kinase: thiM (CTU_27800).
Enzyme N6-(dihydrolipoyl)lysine <=> Enzyme N6-(lipoyl)lysine. Enzyme N6-(dihydrolipoyl)lysine + NAD+ <=> Enzyme N6-(lipoyl)lysine + NADH + H+ (R07618, EC 1.8.1.4). Catalysed by dihydrolipoyl dehydrogenase: lpdA (CTU_07510).
Pyridoxal <=> Pyridoxal phosphate. ATP + Pyridoxal <=> ADP + Pyridoxal phosphate (R00174, EC 2.7.1.35). Catalysed by pyridoxine kinase: pdxY (CTU_19980).
L-Methionine => S-Adenosyl-L-methionine. Orthophosphate + Diphosphate + S-Adenosyl-L-methionine <=> ATP + L-Methionine + H2O (R00177, EC 2.5.1.6). Catalysed by S-adenosylmethionine synthetase: metK (CTU_34770).
Nicotinamide => Nicotinate. Nicotinamide + H2O <=> Nicotinate + Ammonia (R01268, EC 3.5.1.19). Catalysed by nicotinamidase/pyrazinamidase: pncA (CTU_18060).
Nicotinate => Nicotinate D-ribonucleotide. Nicotinate D-ribonucleotide + Diphosphate + ADP + Orthophosphate <=> Nicotinate + 5-Phospho-alpha-D-ribose 1-diphosphate + ATP + H2O + H+ (R01724, EC 6.3.4.21). Catalysed by nicotinate phosphoribosyltransferase: pncB (CTU_15390).
Cob(I)alamin => Cobamide coenzyme. ATP + Cob(I)alamin <=> Triphosphate + Cobamide coenzyme (R01492, EC 2.5.1.17). Catalysed by cob(I)alamin adenosyltransferase: btuR.
Pyridoxine <=> Pyridoxine phosphate. ATP + Pyridoxine <=> ADP + Pyridoxine phosphate (R01909, EC 2.7.1.35). Catalysed by pyridoxine kinase: pdxY.
L-Cysteine => [Enzyme]-S-sulfanylcysteine. [Enzyme]-cysteine + L-Cysteine <=> [Enzyme]-S-sulfanylcysteine + L-Alanine (R07460, EC 2.8.1.7). Catalysed by cysteine desulfurase: iscS (CTU_31300).
Octanoic acid => [Lipoyl-carrier protein E2]-N6-octanoyl-L-lysine. ATP + Octanoic acid + Lipoyl-carrier protein E2 <=> [Lipoyl-carrier protein E2]-N6-octanoyl-L-lysine + AMP + Diphosphate (R12429, EC 6.3.1.20). Catalysed by lipoate---protein ligase: lplA (CTU_06000).
7,8-Dihydrobiopterin => Tetrahydrobiopterin. Tetrahydrobiopterin + NADP+ <=> 7,8-Dihydrobiopterin + NADPH + H+ (R11765, EC 1.5.1.3). Catalysed by dihydrofolate reductase: folA.
THF-polyglutamate <=> THF-polyglutamate. ATP + THF-polyglutamate(n) + L-Glutamate <=> ADP + Orthophosphate + THF-polyglutamate(n+1) (R04241, EC 6.3.2.17). Catalysed by dihydrofolate synthase / folylpolyglutamate synthase: folC.

Other genes on the map:
yhbT (CTU_04220): Uncharacterized protein yhbT [K24843]

Modules complete in this genome:
Riboflavin biosynthesis, plants and bacteria, GTP => riboflavin/FMN/FAD (M00125)
Tetrahydrofolate biosynthesis, GTP => THF (M00126)
Thiamine biosynthesis, prokaryotes, AIR (+ DXP/tyrosine) => TMP/TPP (M00127)
Adenine ribonucleotide biosynthesis, IMP => ADP,ATP (M00049)
De novo pyrimidine biosynthesis, glutamine (+ PRPP) => UMP (M00051)
Pyrimidine ribonucleotide biosynthesis, UMP => UDP/UTP,CDP/CTP (M00052)
NAD biosynthesis, aspartate => quinolinate => NAD (M00115)
Menaquinone biosynthesis, chorismate (+ polyprenyl-PP) => menaquinol (M00116)
Glutathione biosynthesis, glutamate => glutathione (M00118)
Pantothenate biosynthesis, valine/L-aspartate => pantothenate (M00119)
Coenzyme A biosynthesis, pantothenate => CoA (M00120)
Heme biosynthesis, plants and bacteria, glutamate => heme (M00121)
Biotin biosynthesis, pimeloyl-ACP/CoA => biotin (M00123)
Pyridoxal phosphate biosynthesis, erythrose-4P => pyridoxal-P (M00124)
Pimeloyl-ACP biosynthesis, BioC-BioH pathway, malonyl-ACP => pimeloyl-ACP (M00572)
Siroheme biosynthesis, glutamyl-tRNA => siroheme (M00846)
Lipoic acid biosynthesis, plants and bacteria, octanoyl-ACP => dihydrolipoyl-E2/H (M00881)
Molybdenum cofactor biosynthesis, GTP => molybdenum cofactor (M00880)
